iJO1366 (opencobra/m_model_collection): Exchange and demand reactions
Organism: Escherichia coli str. K-12 substr. MG1655
324 reactions.

Boundary reactions, extracellular, leaves the system: (R)-Propane-1,2-diol; (S)-Propane-1,2-diol; 1,4-alpha-D-glucan; 1,5-Diaminopentane; 2',3'-Cyclic AMP; 2',3'-Cyclic CMP; 2',3'-Cyclic GMP; 2',3'-Cyclic UMP; 2,3-diaminopropionate; meso-2,6-Diaminoheptanedioate; 2-Dehydro-3-deoxy-D-gluconate; 3,4-Dihydroxyphenylacetaldehyde; 3'-AMP; 3'-cmp; 3'-GMP; 3-hydroxycinnamic acid; 3-Hydroxypropanoate; 3-(3-hydroxy-phenyl)propionate; 3'-UMP; 4-Aminobutanoate; 4-Hydroxyphenylacetaldehyde; 5-Dehydro-D-gluconate; 5-Methylthio-D-ribose; L-alanine-D-glutamate; L-alanine-D-glutamate-meso-2,6-diaminoheptanedioate; L-alanine-D-glutamate-meso-2,6-diaminoheptanedioate-D-alanine; L-alanine-L-glutamate; Acetate; Acetoacetate; Acetaldehyde; N-Acetyl-D-galactosamine; N-Acetyl-D-galactosamine 1-phosphate; N-Acetyl-D-glucosamine; N-Acetyl-D-glucosamine 1-phosphate; N-Acetyl-D-mannosamine; N-Acetylmuramate; N-Acetylneuraminate; 4-Amino-4-deoxy-L-arabinose modified core oligosaccharide lipid A; O-Acetyl-L-serine; Adenine; Adenosine; Adenosylcobalamin; silver; Agmatine; 2-Oxoglutarate; beta-Alanine; D-Alanine; L-Alanine; D-Alanyl-D-alanine; D-Allose; Allantoin; AMP; N-Acetyl-D-glucosamine(anhydrous)N-Acetylmuramic acid; L-Arabinose; Arbutin; aerobactin minus Fe3; Aerobactin; L-Arginine; L-Ascorbate; L-Asparagine; arsenite; L-Aspartate; Biotin; Butyrate (n-C4:0); butanesulfonate; Cobinamide; Cadmium; Cys-Gly; Choline; N,N'-diacetylchitobiose; Citrate; Chloramphenicol; CMP; core oligosaccharide lipid A; core oligosaccharide lipid A diphosphate; coprogen; coprogen unloaded (no Fe(III)); L-Carnitine; D-Carnitine; Cytosine; Cu+; Hydrogen cyanide; Cyanate; D-Cysteine; L-Cysteine; Cytidine; Deoxyadenosine; dAMP; Decanoate (n-C10:0); dCMP; Deoxycytidine; Dodecanoate (n-C12:0); dGMP; Deoxyguanosine; Dihydroxyacetone; dIMP; Deoxyinosine; Dimethyl sulfide; Dimethyl sulfoxide; Dopamine; doxorubicin; dTMP; dUMP; Deoxyuridine; (enterobacterial common antigen)x4 core oligosaccharide lipid A; phosphoethanolamine KDO(2)-lipid (A); Enterochelin; Ethanolamine; ethanesulfonate; Ethanol; D-Fructose 6-phosphate; Formaldehyde; Fe(III)dicitrate; ferric 2,3-dihydroxybenzoylserine; Fe(III)hydroxamate; Fe(III)hydoxamate, unloaded; Ferrichrome; Ferrichrome minus Fe(III); Fe-enterobactin; ferroxamine; ferroxamine minus Fe(3); Formate; D-Fructose; fructoselysine; D-Fructuronate; L-Fucose; Fumarate; fusidic acid; D-Glucose 1-phosphate; sn-Glycero-3-phosphocholine; sn-Glycero-3-phosphoethanolamine; Glycerophosphoglycerol; sn-Glycero-3-phospho-1-inositol; Glycerophosphoserine; D-Glucose 6-phosphate; D-Galactose; beta D-Galactose; alpha-D-Galactose 1-phosphate; D-Galactarate; D-Galactonate; L-Galactonate; Galactitol; D-Galacturonate; D-Glucosamine; D-Glucosamine 6-phosphate; gamma-butyrobetaine; GDP; D-Gluconate; D-Glucarate; D-Glucuronate.
Boundary reactions, extracellular, leaves the system: D-Glucuronate 1-phosphate; L-Glutamine; L-Glutamate; Glycine; D-Glyceraldehyde; Glycine betaine; Glycerol; (R)-Glycerate; Glycerol 2-phosphate; Glycerol 3-phosphate; Glycolate; GMP; Guanosine; Oxidized glutathione; Reduced glutathione; GTP; Guanine; H2; Hydrogen peroxide; Hydrogen sulfide; hepta-acylated core oligosaccharide lipid A (E. coli); hepta-acylated KDO(2)-lipid (A); Hexadecanoate (n-C16:0); Hexadecenoate (n-C16:1); Hg2+; L-Histidine; L-Homoserine; Hexanoate (n-C6:0); Hypoxanthine; L-Idonate; L-Isoleucine; IMP; Indole; myo-Inositol; Inosine; Isethionic acid; KDO(2)-lipid IV(A); D-Lactate; L-Lactate; Lactose; L-Leucine; KDO(2)-lipid (A); cold adapted KDO(2)-lipid (A); Lipoate; L-Lysine; L-Lyxose; D-Malate; L-Malate; Maltose; Maltohexaose; Maltopentaose; Maltotriose; Maltotetraose; D-Mannose; D-Mannose 6-phosphate; 2(alpha-D-Mannosyl)-D-glycerate; Melibiose; Methanol; D-Methionine; L-Methionine; L-methionine-R-sulfoxide; L-Methionine Sulfoxide; minocycline; myo-Inositol hexakisphosphate; S-Methyl-L-methionine; D-Mannitol; methanesulfonate; Nitrous oxide; Nicotinate; NMN; Nitric oxide; Nitrite; Nitrate; novobiocin; (O16 antigen)x4 core oligosaccharide lipid A; Superoxide anion; octadecanoate (n-C18:0); octadecenoate (n-C18:1); octanoate (n-C8:0); Ornithine; Orotate; Phenylacetaldehyde; Phenethylamine; L-Phenylalanine; Protoheme; (R)-Pantothenate; Propionate (n-C3:0); Propanal; Phenylpropanoate; Phosphonate; L-Proline; L-Prolinylglycine; psicoselysine; O-Phospho-L-serine; Putrescine; Pyridoxamine; Pyridoxal; Pyridoxine; Pyruvate; Quinate; alpha-D-Ribose 5-phosphate; rifampin; D-Ribose; L-Rhamnose; D-Sorbitol; D-Serine; L-Serine; Shikimate; sulfur dioxide; Sulfite; Spermidine; Succinate; Sucrose; sulfoacetate; D-tartrate; L-tartrate; Taurine; Thiocyanate; Thiamin; L-Threonine; L-Threonine O-3-phosphate; Thymine; Thymidine; trimethylamine; Trimethylamine N-oxide; Trehalose; L-Tryptophan; Thiosulfate; tetradecanoate (n-C14:0); tetradecenoate (n-C14:1); tetracycline; Tyramine; L-Tyrosine; Phosphotyrosine; UDP-N-acetyl-D-glucosamine; UDP-N-acetyl-D-galactosamine; UDPglucose; UDPgalactose; UDP-D-glucuronate; UMP; Uracil; Urea; Uridine; L-Valine; Xanthine; Xanthosine 5'-phosphate; Xanthosine; D-Xylose; L-Xylulose.
Boundary reactions, extracellular, both ways: Calcium; Cob(I)alamin; Chloride; CO2; Co2+; Cu2+; Fe2+; Fe3+; D-Glucose; H+; H2O; potassium; magnesium; Mn2+; Molybdate; Sodium; Ammonium; nickel; O2; Phosphate; Selenate; selenite; Sulfate; tungstate; Zinc.